Pathway: Fatty acid degradation - Borrelia miyamotoi LB-2001
KEGG pathway bmo00071
Organism: Borrelia miyamotoi LB-2001 (Prokaryotes > Bacteria > Spirochaetota > Borrelia)
The steps and any description are KEGG's general ones. This genome's genes are matched to them by orthology.
Only part of this genome's gene assignments is listed here.
Class: Metabolism > Lipid metabolism

Reactions:
  3-Oxohexanoyl-CoA <=> Butanoyl-CoA + Acetyl-CoA. Acetyl-CoA + Butanoyl-CoA <=> CoA + 3-Oxohexanoyl-CoA (R01177, EC 2.3.1.9). Catalysed by acetyl-CoA C-acetyltransferase: I871_00550.
  Acetoacetyl-CoA <=> Acetyl-CoA. 2 Acetyl-CoA <=> CoA + Acetoacetyl-CoA (R00238, EC 2.3.1.9). Catalysed by acetyl-CoA C-acetyltransferase: I871_00550.
